One subsystem of Path2Models BMID000000140285, a genome-scale metabolic model of Salinibacter ruber (strain M8): 39 reactions and 65 genes.
The model assigns no subsystems; reactions are grouped by the KEGG pathway of their KEGG reaction, so a group may be only a fragment of its pathway. Arrows are two-way because the pipeline did not curate directions.

- D-fructofuranose 1,6-bisphosphate(4-) <-> D-glyceraldehyde 3-phosphate + glycerone phosphate in the intracellular. D-fructose-1,6-bisphosphate D-glyceraldehyde-3-phosphate-lyase (glycerone-phosphate-forming) (EC 4.1.2.13), encoded by SRM_02117 or MetaCyc_GCIK_2333_MONOMER.
- H(+) + NADH(2-) + 3-phosphonato-D-glyceroyl phosphate(4-) <-> D-glyceraldehyde 3-phosphate + NAD(+) + phosphate in the intracellular. D-glyceraldehyde-3-phosphate:NAD+ oxidoreductase (phosphorylating) (EC 1.2.1.12, 1.2.1.13, 1.2.1.59), encoded by SRM_01388 or MetaCyc_GCIK_2462_MONOMER.
- glycerone phosphate <-> D-glyceraldehyde 3-phosphate in the intracellular. D-glyceraldehyde-3-phosphate aldose-ketose-isomerase (EC 5.3.1.1), encoded by SRM_02116 or MetaCyc_GCIK_3184_MONOMER.
- H(+) + 3-phosphonato-D-glyceroyl phosphate(4-) + NADPH <-> NADP(+) + D-glyceraldehyde 3-phosphate + phosphate in the intracellular. D-glyceraldehyde-3-phosphate:NADP+ oxidoreductase (phosphorylating) (EC 1.2.1.13, 1.2.1.59), encoded by SRM_01388.
- H(+) + NADPH + acetaldehyde <-> ethanol + NADP(+) in the intracellular. Ethanol:NADP+ oxidoreductase (EC 1.1.1.1, 1.1.1.184, 1.1.1.191, 1.1.1.2, 1.1.1.21, 1.1.1.215, 1.1.1.263, 1.1.1.265, 1.1.1.283, 1.1.1.71, 1.1.1.72, 1.1.1.79, 1.1.1.91), encoded by SRM_01456 or SRM_00890 or SRM_02533.
- H(+) + NADH(2-) + acetaldehyde <-> ethanol + NAD(+) in the intracellular. ethanol:NAD+ oxidoreductase (EC 1.1.1.1, 1.1.1.6, 1.1.1.71, 1.1.1.78), encoded by SRM_00890 or SRM_02533 or SRM_01456 or MetaCyc_GCIK_2049_MONOMER or MetaCyc_GCIK_2050_MONOMER or MetaCyc_GCIK_3300_MONOMER.
- 2 H(+) + 2 ferrocytochrome c + acetaldehyde <-> 2 ferricytochrome c + ethanol in the intracellular. ethanol:cytochrome c oxidoreductase (EC 1.1.2.8), encoded by SRM_00890 or SRM_01456 or SRM_02533.
- 2 H(+) + 2 a reduced cytochrome cL + acetaldehyde <-> ethanol + 2 Cytochrome cL in the intracellular. ethanol:cytochrome c oxidoreductase (EC 1.1.2.7), encoded by SRM_00890 or SRM_01456 or SRM_02533.
- H2O + acetaldehyde + NAD(+) <-> 2 H(+) + NADH(2-) + acetate in the intracellular. Acetaldehyde:NAD+ oxidoreductase (EC 1.17.1.4, 1.2.1.18, 1.2.1.19, 1.2.1.21, 1.2.1.22, 1.2.1.24, 1.2.1.28, 1.2.1.3, 1.2.1.31, 1.2.1.32, 1.2.1.36, 1.2.1.39, 1.2.1.41, 1.2.1.46, 1.2.1.47, 1.2.1.48, 1.2.1.5, 1.2.1.69, 1.2.1.8, 1.5.1.12), encoded by SRM_01418 or SRM_01649 or SRM_01994 or MetaCyc_GCIK_1112_MONOMER or MetaCyc_GCIK_2056_MONOMER.
- diphosphate(3-) + AMP + acetyl-CoA(4-) <-> CoA + acetate + ATP in the intracellular. Acetate:CoA ligase (AMP-forming) (EC 6.2.1.1), encoded by SRM_01888 or SRM_02029 or MetaCyc_GCIK_2042_MONOMER or MetaCyc_GCIK_2043_MONOMER or MetaCyc_GCIK_2044_MONOMER.
- H2O + NADP(+) + acetaldehyde <-> 2 H(+) + acetate + NADPH in the intracellular. Acetaldehyde:NADP+ oxidoreductase (EC 1.2.1.3, 1.2.1.4, 1.2.1.5), encoded by SRM_01418 or SRM_01649 or SRM_01994.
- CoA + acetate + ATP <-> acetyl-CoA(4-) + ADP + phosphate in the intracellular. Acetate:CoA ligase (ADP-forming) (EC 6.2.1.13), encoded by SRM_01888 or SRM_02029.
- dihydrolipoylprotein + acetyl-CoA(4-) <-> CoA + [Dihydrolipoyllysine-residue acetyltransferase] S-acetyldihydrolipoyllysine in the intracellular. acetyl-CoA:enzyme N6-(dihydrolipoyl)lysine S-acetyltransferase (EC 2.3.1.12), encoded by SRM_02185 or SRM_01803 or SRM_02186 or SRM_02187.
- H(+) + [Dihydrolipoyllysine-residue acetyltransferase] S-acetyldihydrolipoyllysine + Thiamine diphosphate <-> 2-Hydroxyethyl-ThPP + Enzyme N6-(lipoyl)lysine in the intracellular. R03270 (EC 1.2.4.1), encoded by SRM_02186 or SRM_02187 or SRM_01803 or SRM_02185.
- H(+) + H(+) + pyruvate + Thiamine diphosphate <-> CO(2) + 2-Hydroxyethyl-ThPP in the intracellular. pyruvate:thiamin diphosphate acetaldehydetransferase (decarboxylating) (EC 1.2.4.1, 2.2.1.6, 4.1.1.1), encoded by SRM_02186 or SRM_02187 or SRM_02366 or SRM_02367 or SRM_01803 or SRM_02185.
- CO(2) + ADP + phosphoenolpyruvate <-> ATP + oxaloacetate in the intracellular. ATP:oxaloacetate carboxy-lyase (transphosphorylating;phosphoenolpyruvate-forming) (EC 4.1.1.49), encoded by SRM_02044 or SRM_02593 or SRM_00100 or MetaCyc_GCIK_2802_MONOMER or MetaCyc_GCIK_2803_MONOMER.
- H(+) + oxaloacetate + GTP <-> CO(2) + GDP(2-) + phosphoenolpyruvate in the intracellular. GTP:oxaloacetate carboxy-lyase (adding GTP;phosphoenolpyruvate-forming) (EC 4.1.1.32), encoded by SRM_00100 or SRM_02044 or SRM_02593.
- H(+) + CO(2) + reduced ferredoxin + acetyl-CoA(4-) <-> CoA + oxidized ferredoxin + pyruvate in the intracellular. pyruvate:ferredoxin 2-oxidoreductase (CoA-acetylating) (EC 1.2.7.-, 1.2.7.1), encoded by SRM_01803 or SRM_02185 or SRM_02186 or SRM_02187.
- H(+) + NADH(2-) + pyruvate <-> (S)-lactate + NAD(+) in the intracellular. (S)-Lactate:NAD+ oxidoreductase (EC 1.1.1.27), encoded by SRM_00857 or MetaCyc_GCIK_2579_MONOMER.
- H(+) + NADH(2-) + Enzyme N6-(lipoyl)lysine <-> dihydrolipoylprotein + NAD(+) in the intracellular. enzyme N6-(dihydrolipoyl)lysine:NAD+ oxidoreductase (EC 1.8.1.4), encoded by SRM_01803 or SRM_00501 or SRM_00502 or SRM_00990 or SRM_01356 or SRM_00667 or SRM_02182 or SRM_02185 or SRM_02186 or SRM_02187.
- pyruvate + ATP <-> H(+) + ADP + phosphoenolpyruvate in the intracellular. ATP:pyruvate 2-O-phosphotransferase (EC 2.7.1.40), encoded by SRM_01227 or SRM_01273 or SRM_01316 or MetaCyc_GCIK_2929_MONOMER.
- H2O + phosphoenolpyruvate <-> 2-phospho-D-glycerate in the intracellular. 2-phospho-D-glycerate hydro-lyase (phosphoenolpyruvate-forming) (EC 4.2.1.11), encoded by SRM_00965 or MetaCyc_GCIK_2309_MONOMER.
- 3-phospho-D-glycerate <-> 2-phospho-D-glycerate in the intracellular. 2-Phospho-D-glycerate 2,3-phosphomutase (EC 5.4.2.1, 5.4.2.4), encoded by SRM_01543 or SRM_02575 or MetaCyc_GCIK_2464_MONOMER or MetaCyc_GCIK_2465_MONOMER.
- H(+) + CO(2) + phosphoenolpyruvate + IDP <-> ITP(3-) + oxaloacetate in the intracellular. ITP:oxaloacetate carboxy-lyase (adding ITP; phosphoenolpyruvate-forming) (EC 4.1.1.32, 4.1.1.49), encoded by SRM_00100 or SRM_02044 or SRM_02593.
- H(+) + D-fructofuranose 1,6-bisphosphate(4-) + ADP <-> ATP + beta-D-fructofuranose 6-phosphate(2-) in the intracellular. ATP:D-fructose-6-phosphate 1-phosphotransferase (EC 2.7.1.11), encoded by SRM_01004 or SRM_02332 or SRM_01667 or SRM_02064 or MetaCyc_GCIK_2821_MONOMER or MetaCyc_GCIK_2822_MONOMER.
- H2O + D-fructofuranose 1,6-bisphosphate(4-) <-> beta-D-fructofuranose 6-phosphate(2-) + phosphate in the intracellular. D-Fructose-1,6-bisphosphate 1-phosphohydrolase (EC 3.1.3.11), encoded by SRM_01667 or SRM_02064 or SRM_01004 or SRM_02332 or MetaCyc_GCIK_2335_MONOMER or MetaCyc_GCIK_2334_MONOMER.
- beta-D-fructofuranose 6-phosphate(2-) <-> alpha-D-glucose 6-phosphate(2-) in the intracellular. alpha-D-Glucose 6-phosphate ketol-isomerase (EC 5.3.1.9), encoded by SRM_00085.
- alpha-D-glucose 6-phosphate(2-) <-> beta-D-glucose 6-phosphate(2-) in the intracellular. alpha-D-Glucose 6-phosphate ketol-isomerase (EC 5.1.3.15, 5.3.1.9), encoded by SRM_00085.
- beta-D-fructofuranose 6-phosphate(2-) <-> beta-D-glucose 6-phosphate(2-) in the intracellular. D-glucose-6-phosphate aldose-ketose-isomerase (EC 5.3.1.9), encoded by SRM_00085 or MetaCyc_GCIK_3150_MONOMER.
- H(+) + beta-D-glucose 6-phosphate(2-) + ADP <-> beta-D-glucose + ATP in the intracellular. ATP:beta-D-glucose 6-phosphotransferase (EC 2.7.1.1, 2.7.1.2), encoded by SRM_00963 or MetaCyc_GCIK_2431_MONOMER.
- beta-D-glucose + an oligophosphate <-> an oligophosphate + beta-D-glucose 6-phosphate(2-) in the intracellular. Polyphosphate:D-glucose 6-phosphotransferase (EC 2.7.1.63), encoded by SRM_00963.
- an oligophosphate + alpha-D-glucose <-> an oligophosphate + alpha-D-glucose 6-phosphate(2-) in the intracellular. Polyphosphate:D-glucose 6-phosphotransferase (EC 2.7.1.63), encoded by SRM_00963.
- H(+) + alpha-D-glucose 6-phosphate(2-) + ADP <-> ATP + alpha-D-glucose in the intracellular. ATP:alpha-D-glucose 6-phosphotransferase (EC 2.7.1.1, 2.7.1.2), encoded by SRM_00963.
- H2O + alpha-D-glucose 6-phosphate(2-) <-> phosphate + alpha-D-glucose in the intracellular. alpha-D-Glucose 6-phosphate phosphohydrolase (EC 3.1.3.9), encoded by SRM_00963.
- H(+) + AMP + alpha-D-glucose 6-phosphate(2-) <-> ADP + alpha-D-glucose in the intracellular. ADP:D-glucose 6-phosphotransferase (EC 2.7.1.147), encoded by SRM_00963.
- alpha-D-glucose 6-phosphate(2-) <-> alpha-D-glucose 1-phosphate(2-) in the intracellular. alpha-D-Glucose 1-phosphate 1,6-phosphomutase (EC 5.4.2.10, 5.4.2.2, 5.4.2.5, 5.4.2.6, 5.4.2.8), no gene assigned.
- H(+) + AMP + beta-D-glucose 6-phosphate(2-) <-> beta-D-glucose + ADP in the intracellular. ADP:D-glucose 6-phosphotransferase (EC 2.7.1.147), encoded by SRM_00963.
- H(+) + AMP + D-fructofuranose 1,6-bisphosphate(4-) <-> ADP + beta-D-fructofuranose 6-phosphate(2-) in the intracellular. ADP:D-fructose-6-phosphate 1-phosphotransferase (EC 2.7.1.146), encoded by SRM_01004 or SRM_01667 or SRM_02064 or SRM_02332.
- 3-phosphonato-D-glyceroyl phosphate(4-) + ADP <-> 3-phospho-D-glycerate + ATP in the intracellular. ATP:3-phospho-D-glycerate 1-phosphotransferase (EC 2.7.2.3), encoded by SRM_01387 or MetaCyc_GCIK_2823_MONOMER.

Subsystem: Glycolysis / Gluconeogenesis